One subsystem of universe_grampos (cdanielmachado/carveme), a genome-scale metabolic model of an organism or community that the file does not name: 5 reactions.
The model file names no subsystems; reactions are grouped by the subsystem or pathway that their identifiers have in BiGG, VMH, KEGG or MetaCyc, so a group may be only a fragment of its pathway.

1. Phenylacetyl-CoA oxygenase/reductase
   Hydrogen + O2 + Phenylacetyl-CoA → 1,2-Dihydroxy-1,2-dihydrophenylacetyl-CoA  (cytosol)
   MetaNetX MNXR102613

2. D Amino acid dehydrogenase  phe D
   FAD + H2O + D-phenylalanine + 2 H+ → FADH2 + Ammonium + Phenylpyruvate  (cytosol)

3. Phenylpyruvate:oxygen oxidoreductase (hydroxylating,decarboxylating), EC 1.13.11.27
   O2 + Phenylpyruvate → 2-Hydroxyphenylacetate + CO2  (cytosol)
   Rhea 31107, 31108; KEGG R01372; MetaNetX MNXR126511

4. L-Phenylalanine carboxy-lyase, EC 4.1.1.28, 4.1.1.53
   H+ + L-Phenylalanine → CO2 + Phenethylamine  (cytosol)
   Rhea 19717, 19718; KEGG R00699; MetaNetX MNXR102650

5. Phenethylamine oxidase, EC 1.4.3.21, 1.4.3.22, 1.4.3.4, 1.4.3.6
   H2O + O2 + Phenethylamine → Hydrogen peroxide + Ammonium + Phenylacetaldehyde  (cytosol)
   Rhea 25265, 25266; KEGG R02613; MetaNetX MNXR102461

Subsystem: Phenylalanine metabolism